One subsystem of AGORA2 Helicobacter pylori Hp H 5b, a genome-scale metabolic model of Helicobacter pylori Hp H 5b, version 2.01: 6 reactions and 7 genes.
Reactions are grouped by the subsystem they have in other AGORA2 strains.

- 3,4-Dihydroxymandelaldehyde + H+ + NADH <-> 3,4-Dihydroxyphenylethyleneglycol + NAD+ in the cytoplasm. 3, 4-Dihydroxyphenylethyleneglycol:NAD+ Oxidoreductase (EC 1.1.1.1), encoded by AYS03_RS07895 or AYS03_RS03725.
- L-Arogenate + NAD+ <-> CO2 + NADH + L-tyrosine in the cytoplasm. Arogenate dehydrogenase (NAD+) (EC 1.3.1.43), encoded by 992092.3.8_24.peg.
- 2-Oxoglutarate + L-tyrosine <-> 3-(4-hydroxyphenyl)pyruvate + L-glutamate in the cytoplasm. Tyrosine Transaminase (EC 2.6.1.1, 2.6.1.5, 2.6.1.57, 2.6.1.9), encoded by 992092.3.915_21.peg.
- NAD+ + Prephenate -> 3-(4-hydroxyphenyl)pyruvate + CO2 + NADH in the cytoplasm. prephenate dehydrogenase (EC 1.3.1.12), encoded by 992092.3.8_24.peg.
- NADP+ + Prephenate -> 3-(4-hydroxyphenyl)pyruvate + CO2 + NADPH in the cytoplasm. PrephenateNADP+ oxidoreductase(decarboxylating) (EC 1.3.1.13), encoded by AYS03_RS00030 or WP_001908064.1.
- ATP + H+ + Protein tyrosine <-> Protein Tyrosine Phosphate + ADP in the cytoplasm. ATP:[protein]-L-tyrosine O-phosphotransferase (receptor-type), encoded by WP_001168583.1.

Genes: AYS03_RS07895, AYS03_RS03725, 992092.3.8_24.peg, AYS03_RS00030, WP_001908064.1, WP_001168583.1, 992092.3.915_21.peg

Subsystem: Tyrosine metabolism